RECON4_modified (SysBioChalmers/EnzymeConstrained_humanModels): Metabolism of xenobiotics by cytochrome P450
Organism: an organism or community that the file does not name
131 reactions and 104 genes.

1. HMR_6992, EC 1.14.14.1
   benzo[a]pyrene + H+ + NADPH + O2 → benzo[a]pyrene-9,10-oxide + H2O + NADP+  (cytosol)
   Genes: CYP3A43 or CYP3A5 or CYP2C18 or CYP1B1 or CYP2C9 or CYP2C8 or CYP1A1 or CYP3A4 or CYP3A7 or CYP2C19

2. HMR_6997
   benzo[a]pyrene-9,10-oxide → 9-hydroxybenzo[a]pyrene  (cytosol)

3. HMR_7000, EC 1.14.14.1
   9-hydroxybenzo[a]pyrene + H+ + NADPH + O2 → 9-hydroxybenzo[a]pyrene-4,5-oxide + H2O + NADP+  (cytosol)
   Genes: CYP3A43 or CYP3A5 or CYP2C18 or CYP1B1 or CYP2C9 or CYP2C8 or CYP1A1 or CYP3A4 or CYP3A7 or CYP2C19

4. HMR_6993, EC 1.14.14.1
   benzo[a]pyrene + H+ + NADPH + O2 → benzo[a]pyrene-7,8-oxide + H2O + NADP+  (cytosol)
   Genes: CYP3A43 or CYP3A5 or CYP2C18 or CYP1B1 or CYP2C9 or CYP2C8 or CYP1A1 or CYP3A4 or CYP3A7 or CYP2C19

5. HMR_6996, EC 3.3.2.9
   benzo[a]pyrene-7,8-oxide + H2O ⇌ benzo[a]pyrene-7,8-diol  (cytosol)
   Genes: EPHX1

6. HMR_6998, EC 2.5.1.18
   benzo[a]pyrene-7,8-diol + GSH → 7,8-dihydro-7-hydroxy-8-S-glutathionyl-benzo[a]pyrene + H2O  (cytosol)
   Genes: MGST1 or GSTO2 or GSTP1 or MGST2 or GSTT2 or GSTM1 or GSTM5 or GSTM3 or MGST3 or GSTO1 or GSTM4 or GSTA4 or GSTA3 or GSTA5 or ENSG00000184674 or GSTK1 or GSTM2 or GSTA1 or GSTA2

7. HMR_6999, EC 1.14.14.1
   benzo[a]pyrene-7,8-diol + H+ + NADPH + O2 → benzo[a]pyrene-7,8-dihydrodiol-9,10-oxide + H2O + NADP+  (cytosol)
   Genes: CYP3A43 or CYP3A5 or CYP2C18 or CYP1B1 or CYP2C9 or CYP2C8 or CYP1A1 or CYP3A4 or CYP3A7 or CYP2C19

8. HMR_6994, EC 1.14.14.1
   benzo[a]pyrene + H+ + NADPH + O2 → benzo[a]pyrene-4,5-oxide + H2O + NADP+  (cytosol)
   Genes: CYP3A43 or CYP3A5 or CYP2C18 or CYP1B1 or CYP2C9 or CYP2C8 or CYP1A1 or CYP3A4 or CYP3A7 or CYP2C19

9. HMR_6995, EC 2.5.1.18
   4,5-dihydro-4-hydroxy-5-S-glutathionyl-benzo[a]pyrene ⇌ benzo[a]pyrene-4,5-oxide + GSH  (cytosol)
   Genes: MGST1 or GSTO2 or GSTP1 or MGST2 or GSTT2 or GSTM1 or GSTM5 or GSTM3 or MGST3 or GSTO1 or GSTM4 or GSTA4 or GSTA3 or GSTA5 or ENSG00000184674 or GSTK1 or GSTM2 or GSTA1 or GSTA2

10. HMR_7003, EC 2.5.1.18
   (1R,2S)-naphthalene 1,2-oxide + GSH → (1R)-hydroxy-(2R)-glutathionyl-1,2-dihydronaphthalene  (cytosol)
   Genes: MGST1 or GSTO2 or GSTP1 or MGST2 or GSTT2 or GSTM1 or GSTM5 or GSTM3 or MGST3 or GSTO1 or GSTM4 or GSTA4 or GSTA3 or GSTA5 or ENSG00000184674 or GSTK1 or GSTM2 or GSTA1 or GSTA2

11. HMR_7013, EC 2.5.1.18
   (1S,2R)-naphthalene 1,2-oxide + GSH → (1S)-hydroxy-(2S)-glutathionyl-1,2-dihydronaphthalene  (cytosol)
   Genes: MGST1 or GSTO2 or GSTP1 or MGST2 or GSTT2 or GSTM1 or GSTM5 or GSTM3 or MGST3 or GSTO1 or GSTM4 or GSTA4 or GSTA3 or GSTA5 or ENSG00000184674 or GSTK1 or GSTM2 or GSTA1 or GSTA2

12. HMR_7022, EC 2.5.1.18
   aflatoxin B1-exo-8,9-epoxide + GSH → aflatoxin B1-exo-8,9-epoxide-GSH  (cytosol)
   Genes: MGST1 or GSTO2 or GSTP1 or MGST2 or GSTT2 or GSTM1 or GSTM5 or GSTM3 or MGST3 or GSTO1 or GSTM4 or GSTA4 or GSTA3 or GSTA5 or ENSG00000184674 or GSTK1 or GSTM2 or GSTA1 or GSTA2

13. HMR_7029, EC 2.5.1.18
   GSH + trichloroethene → hydrochloride + S-(1,2-dichlorovinyl)glutathione  (cytosol)
   Genes: MGST1 or GSTO2 or GSTP1 or MGST2 or GSTT2 or GSTM1 or GSTM5 or GSTM3 or MGST3 or GSTO1 or GSTM4 or GSTA4 or GSTA3 or GSTA5 or ENSG00000184674 or GSTK1 or GSTM2 or GSTA1 or GSTA2

14. HMR_7041, EC 2.5.1.18
   bromobenzene-3,4-oxide + GSH → 3,4-dihydro-3-hydroxy-4-S-glutathionyl bromobenzene  (cytosol)
   Genes: MGST1 or GSTO2 or GSTP1 or MGST2 or GSTT2 or GSTM1 or GSTM5 or GSTM3 or MGST3 or GSTO1 or GSTM4 or GSTA4 or GSTA3 or GSTA5 or ENSG00000184674 or GSTK1 or GSTM2 or GSTA1 or GSTA2

15. HMR_7050, EC 2.5.1.18
   bromobenzene-2,3-oxide + GSH → 2,3-dihydro-2-S-glutathionyl-3-hydroxy bromobenzene  (cytosol)
   Genes: MGST1 or GSTO2 or GSTP1 or MGST2 or GSTT2 or GSTM1 or GSTM5 or GSTM3 or MGST3 or GSTO1 or GSTM4 or GSTA4 or GSTA3 or GSTA5 or ENSG00000184674 or GSTK1 or GSTM2 or GSTA1 or GSTA2

16. HMR_7079, EC 2.5.1.18
   1-nitronaphthalene-5,6-oxide + GSH → 1-nitro-5-hydroxy-6-glutathionyl-5,6-dihydronaphthalene  (cytosol)
   Genes: MGST1 or GSTO2 or GSTP1 or MGST2 or GSTT2 or GSTM1 or GSTM5 or GSTM3 or MGST3 or GSTO1 or GSTM4 or GSTA4 or GSTA3 or GSTA5 or ENSG00000184674 or GSTK1 or GSTM2 or GSTA1 or GSTA2

17. HMR_7080, EC 2.5.1.18
   1-nitronaphthalene-5,6-oxide + GSH → 1-nitro-5-glutathionyl-6-hydroxy-5,6-dihydronaphthalene  (cytosol)
   Genes: MGST1 or GSTO2 or GSTP1 or MGST2 or GSTT2 or GSTM1 or GSTM5 or GSTM3 or MGST3 or GSTO1 or GSTM4 or GSTA4 or GSTA3 or GSTA5 or ENSG00000184674 or GSTK1 or GSTM2 or GSTA1 or GSTA2

18. HMR_7083, EC 2.5.1.18
   1-nitronaphthalene-7,8-oxide + GSH → 1-nitro-7-hydroxy-8-glutathionyl-7,8-dihydronaphthalene  (cytosol)
   Genes: MGST1 or GSTO2 or GSTP1 or MGST2 or GSTT2 or GSTM1 or GSTM5 or GSTM3 or MGST3 or GSTO1 or GSTM4 or GSTA4 or GSTA3 or GSTA5 or ENSG00000184674 or GSTK1 or GSTM2 or GSTA1 or GSTA2

19. HMR_7084, EC 2.5.1.18
   1-nitronaphthalene-7,8-oxide + GSH → 1-nitro-7-glutathionyl-8-hydroxy-7,8-dihydronaphthalene  (cytosol)
   Genes: MGST1 or GSTO2 or GSTP1 or MGST2 or GSTT2 or GSTM1 or GSTM5 or GSTM3 or MGST3 or GSTO1 or GSTM4 or GSTA4 or GSTA3 or GSTA5 or ENSG00000184674 or GSTK1 or GSTM2 or GSTA1 or GSTA2

20. HMR_7089, EC 2.5.1.18
   2,2-dichloroacetaldehyde + GSH → S-(2,2-dichloro-1-hydroxy)ethyl glutathione  (cytosol)
   Genes: MGST1 or GSTO2 or GSTP1 or MGST2 or GSTT2 or GSTM1 or GSTM5 or GSTM3 or MGST3 or GSTO1 or GSTM4 or GSTA4 or GSTA3 or GSTA5 or ENSG00000184674 or GSTK1 or GSTM2 or GSTA1 or GSTA2

21. HMR_7092, EC 2.5.1.18
   1,1-dichloroethylene epoxide + GSH → 2-(S-glutathionyl)acetyl chloride + hydrochloride  (cytosol)
   Genes: MGST1 or GSTO2 or GSTP1 or MGST2 or GSTT2 or GSTM1 or GSTM5 or GSTM3 or MGST3 or GSTO1 or GSTM4 or GSTA4 or GSTA3 or GSTA5 or ENSG00000184674 or GSTK1 or GSTM2 or GSTA1 or GSTA2

22. HMR_7093, EC 2.5.1.18
   2-(S-glutathionyl)acetyl chloride + GSH → 2-(S-glutathionyl)acetyl glutathione + hydrochloride  (cytosol)
   Genes: MGST1 or GSTO2 or GSTP1 or MGST2 or GSTT2 or GSTM1 or GSTM5 or GSTM3 or MGST3 or GSTO1 or GSTM4 or GSTA4 or GSTA3 or GSTA5 or ENSG00000184674 or GSTK1 or GSTM2 or GSTA1 or GSTA2

23. HMR_7095
   2-(S-glutathionyl)acetyl glutathione + H2O → 2-S-glutathionyl acetate + GSH  (cytosol)

24. HMR_7097, EC 2.5.1.18
   chloroacetyl chloride + GSH → hydrochloride + S-(2-chloroacetyl)glutathione  (cytosol)
   Genes: MGST1 or GSTO2 or GSTP1 or MGST2 or GSTT2 or GSTM1 or GSTM5 or GSTM3 or MGST3 or GSTO1 or GSTM4 or GSTA4 or GSTA3 or GSTA5 or ENSG00000184674 or GSTK1 or GSTM2 or GSTA1 or GSTA2

25. HMR_7100, EC 2.5.1.18
   2-bromoacetaldehyde + GSH → hydrobromic acid + S-(formylmethyl)glutathione  (cytosol)
   Genes: MGST1 or GSTO2 or GSTP1 or MGST2 or GSTT2 or GSTM1 or GSTM5 or GSTM3 or MGST3 or GSTO1 or GSTM4 or GSTA4 or GSTA3 or GSTA5 or ENSG00000184674 or GSTK1 or GSTM2 or GSTA1 or GSTA2

26. HMR_7106
   S-(formylmethyl)glutathione → S-(2-hydroxyethyl)glutathione  (cytosol)

27. HMR_7103
   1,2-dibromoethane + GSH + H+ → glutathione episulfonium ion + 2 hydrobromic acid  (cytosol)

28. HMR_7104
   glutathione episulfonium ion + H2O → S-(2-hydroxyethyl)glutathione  (cytosol)

29. HMR_7094
   2-(S-glutathionyl)acetyl chloride + H2O → 2-S-glutathionyl acetate  (cytosol)

30. HMR_7001, EC 1.14.14.1
   H+ + NADPH + naphthalene + O2 → (1R,2S)-naphthalene 1,2-oxide + H2O + NADP+  (cytosol)
   Genes: CYP3A43 or CYP3A5 or CYP2C18 or CYP1B1 or CYP2C9 or CYP2C8 or CYP1A1 or CYP3A4 or CYP3A7 or CYP2C19

31. HMR_7004, EC 3.3.2.9
   (1R,2S)-naphthalene 1,2-oxide + H2O → 1,2-dihydronaphthalene-1,2-diol  (cytosol)
   Genes: EPHX1

32. HMR_7005, EC 1.3.1.20
   1,2-dihydronaphthalene-1,2-diol + NADP+ → H+ + NADPH + naphthalene-1,2-diol  (cytosol)
   Genes: DHDH or AKR1C2 or AKR1C1 or AKR1C3 or AKR1C4

33. HMR_7006
   naphthalene-1,2-diol → 1,2-naphthoquinone  (cytosol)

34. HMR_7007
   1,2-dihydronaphthalene-1,2-diol + H+ + NADPH + O2 → 1,2-dihydroxy-3,4-epoxy-1,2,3,4-tetrahydronaphthalene + H2O + NADP+  (cytosol)

35. HMR_7008
   (1R,2S)-naphthalene 1,2-oxide → 1-naphthol  (cytosol)

36. HMR_7009
   1-naphthol → 1,4-dihydroxynaphthalene  (cytosol)

37. HMR_7010
   1,4-dihydroxynaphthalene → 1,4-naphthoquinone  (cytosol)

38. HMR_7011
   (1R,2S)-naphthalene 1,2-oxide → 2-naphthol  (cytosol)

39. HMR_7012
   2-naphthol + H+ + NADPH + O2 → H2O + NADP+ + naphthalene-1,2-diol  (cytosol)

40. HMR_7002, EC 1.14.14.1
   H+ + NADPH + naphthalene + O2 → (1S,2R)-naphthalene 1,2-oxide + H2O + NADP+  (cytosol)
   Genes: CYP3A43 or CYP3A5 or CYP2C18 or CYP1B1 or CYP2C9 or CYP2C8 or CYP1A1 or CYP3A4 or CYP3A7 or CYP2C19

41. HMR_7014, EC 3.3.2.9
   (1S,2R)-naphthalene 1,2-oxide + H2O → 1,2-dihydronaphthalene-1,2-diol  (cytosol)
   Genes: EPHX1

42. HMR_7015
   (1S,2R)-naphthalene 1,2-oxide → 1-naphthol  (cytosol)

43. HMR_7016
   (1S,2R)-naphthalene 1,2-oxide → 2-naphthol  (cytosol)

44. HMR_7017, EC 1.14.14.1
   aflatoxin B1 + H+ + NADPH + O2 → aflatoxin Q1 + H2O + NADP+  (cytosol)
   Genes: CYP3A43 or CYP3A5 or CYP2C18 or CYP1B1 or CYP2C9 or CYP2C8 or CYP1A1 or CYP3A4 or CYP3A7 or CYP2C19

45. HMR_7018, EC 1.14.14.1
   aflatoxin B1 + H+ + NADPH + O2 → aflatoxin M1 + H2O + NADP+  (cytosol)
   Genes: CYP1A2

46. HMR_7019, EC 1.14.14.1
   aflatoxin M1 + H+ + NADPH + O2 ⇌ aflatoxin M1-8,9-epoxide + H2O + NADP+  (cytosol)
   Genes: CYP3A43 or CYP3A5 or CYP2C18 or CYP1B1 or CYP2C9 or CYP2C8 or CYP1A1 or CYP3A4 or CYP3A7 or CYP2C19

47. HMR_7020, EC 1.14.14.1
   aflatoxin B1 + H+ + NADPH + O2 → aflatoxin B1-endo-8,9-epoxide + H2O + NADP+  (cytosol)
   Genes: CYP1A2

48. HMR_7021, EC 1.14.14.1
   aflatoxin B1 + H+ + NADPH + O2 → aflatoxin B1-exo-8,9-epoxide + H2O + NADP+  (cytosol)
   Genes: CYP3A43 or CYP3A5 or CYP2C18 or CYP1B1 or CYP2C9 or CYP2C8 or CYP1A1 or CYP3A4 or CYP3A7 or CYP2C19

49. HMR_7023, EC 3.3.2.9
   aflatoxin B1-exo-8,9-epoxide + H2O → aflatoxin B1 diol  (cytosol)
   Genes: EPHX1

50. HMR_7024
   aflatoxin B1 diol → aflatoxin B1 dialdehyde  (cytosol)

51. HMR_7025, EC 1.1.1.11
   aflatoxin B1 dialdehyde → 1,2,3,4-tetrahydro-alpha,7-dihydroxy-beta-(hydroxymethyl)-9-methoxy-3,4-dioxocyclopenta[c][1]benzopyran-6-propanal  (cytosol)
   Genes: AKR7A2 or AKR7A3

52. HMR_7026, EC 1.1.1.11
   1,2,3,4-tetrahydro-alpha,7-dihydroxy-beta-(hydroxymethyl)-9-methoxy-3,4-dioxocyclopenta[c][1]benzopyran-6-propanal → 6-[2,3-dihydroxy-1-(hydroxymethyl)propyl]-1,2-dihydro-7-hydroxy-9-methoxy-cyclopenta[c][1]benzopyran-3,4-dione  (cytosol)
   Genes: AKR7A2 or AKR7A3

53. HMR_7027, EC 1.1.1.11
   aflatoxin B1 dialdehyde → alpha-(1,2-dihydroxyethyl)-1,2,3,4-tetrahydro-7-hydroxy-9-methoxy-3,4-dioxocyclopenta[c][1]benzopyran-6-acetaldehyde  (cytosol)
   Genes: AKR7A2 or AKR7A3

54. HMR_7028, EC 1.1.1.11
   alpha-(1,2-dihydroxyethyl)-1,2,3,4-tetrahydro-7-hydroxy-9-methoxy-3,4-dioxocyclopenta[c][1]benzopyran-6-acetaldehyde → 6-[2,3-dihydroxy-1-(hydroxymethyl)propyl]-1,2-dihydro-7-hydroxy-9-methoxy-cyclopenta[c][1]benzopyran-3,4-dione  (cytosol)
   Genes: AKR7A2 or AKR7A3

55. HMR_7030, EC 1.14.14.1
   H+ + NADPH + O2 + trichloroethene → H2O + NADP+ + TAG epoxide  (cytosol)
   Genes: CYP3A43 or CYP3A5 or CYP2C18 or CYP1B1 or CYP2C9 or CYP2C8 or CYP1A1 or CYP3A4 or CYP3A7 or CYP2C19

56. HMR_7031
   TAG epoxide → dichloroacetyl chloride  (cytosol)

57. HMR_7032
   dichloroacetyl chloride → dichloroacetate  (cytosol)

58. HMR_7033, EC 1.14.14.1
   H+ + NADPH + O2 + trichloroethene → chloral + H2O + NADP+  (cytosol)
   Genes: CYP3A43 or CYP3A5 or CYP2C18 or CYP1B1 or CYP2C9 or CYP2C8 or CYP1A1 or CYP3A4 or CYP3A7 or CYP2C19

59. HMR_7034
   chloral + H2O → chloral hydrate  (cytosol)

60. HMR_7035, EC 1.2.1.5
   chloral hydrate + NAD+ → H+ + NADH + trichloroacetate  (cytosol)
   Genes: ALDH3B1 or ALDH3A1 or ALDH3B2 or ALDH1A3

61. HMR_7037
   trichloroacetate → dichloroacetate  (cytosol)

62. HMR_7038, EC 1.1.1.1
   chloral hydrate + H+ + NADH → H2O + NAD+ + trichloroethanol  (cytosol)
   Genes: ADHFE1 or ADH6 or ADH1A or ADH7 or ADH1B or ADH5 or ADH4 or ADH1C

63. HMR_7036, EC 1.14.14.1
   2 H+ + 2 NADPH + 2 O2 + trichloroethanol → 3 H2O + 2 NADP+ + trichloroacetate  (cytosol)
   Genes: CYP3A43 or CYP3A5 or CYP2C18 or CYP1B1 or CYP2C9 or CYP2C8 or CYP1A1 or CYP3A4 or CYP3A7 or CYP2C19

64. HMR_7039, EC 2.4.1.17
   trichloroethanol + UDP-glucuronate → trichloroethanol glucuronide + UDP  (cytosol)
   Genes: UGT2B10 or UGT2A3 or UGT2B28 or UGT3A1 or UGT2B4 or UGT1A6 or UGT3A2 or UGT2B7 or UGT2A1 or UGT2B15 or UGT2B17 or UGT2B11 or UGT1A5 or UGT1A9 or UGT1A1 or UGT1A8 or UGT1A10 or UGT1A3 or UGT1A7 or UGT1A4

65. HMR_7040, EC 1.14.14.1
   bromobenzene + H+ + NADPH + O2 → bromobenzene-3,4-oxide + H2O + NADP+  (cytosol)
   Genes: CYP3A43 or CYP3A5 or CYP2C18 or CYP1B1 or CYP2C9 or CYP2C8 or CYP1A1 or CYP3A4 or CYP3A7 or CYP2C19

66. HMR_7042, EC 3.3.2.9
   bromobenzene-3,4-oxide + H2O → bromobenzene-3,4-dihydrodiol  (cytosol)
   Genes: EPHX1

67. HMR_7047
   bromobenzene-3,4-dihydrodiol → 4-bromocatechol  (cytosol)

68. HMR_7046
   4-bromocatechol → 4-bromo-3,5-cyclohexadiene-1,2-dione  (cytosol)

69. HMR_7043
   bromobenzene-3,4-oxide → 4-bromophenol  (cytosol)

70. HMR_7044, EC 1.14.14.1
   4-bromophenol + H+ + NADPH + O2 → 4-bromophenol-2,3-epoxide + H2O + NADP+  (cytosol)
   Genes: CYP2E1

71. HMR_7045
   4-bromophenol-2,3-epoxide → 4-bromocatechol  (cytosol)

72. HMR_7048, EC 1.14.14.1
   bromobenzene + H+ + NADPH + O2 ⇌ bromobenzene-2,3-oxide + H2O + NADP+  (cytosol)
   Genes: CYP3A43 or CYP3A5 or CYP2C18 or CYP1B1 or CYP2C9 or CYP2C8 or CYP1A1 or CYP3A4 or CYP3A7 or CYP2C19

73. HMR_7049
   2-bromophenol ⇌ bromobenzene-2,3-oxide  (cytosol)

74. HMR_7051, EC 3.3.2.9
   bromobenzene-2,3-oxide + H2O → bromobenzene-2,3-dihydrodiol  (cytosol)
   Genes: EPHX1

75. HMR_7052, EC 1.14.14.1
   7,12-dimethylbenz[a]anthracene + H+ + NADPH + O2 → 1a,11b-dihydro-4,9-dimethylbenz[a]anthra[3,4-b]oxirene + H2O + NADP+  (cytosol)
   Genes: CYP1B1

76. HMR_7055, EC 3.3.2.9
   1a,11b-dihydro-4,9-dimethylbenz[a]anthra[3,4-b]oxirene + H2O → trans-3,4-dihydro-3,4-dihydroxy-7,12-dimethylbenz[a]anthracene  (cytosol)
   Genes: EPHX1

77. HMR_7056, EC 1.14.14.1
   H+ + NADPH + O2 + trans-3,4-dihydro-3,4-dihydroxy-7,12-dimethylbenz[a]anthracene → (1aalpha,2beta,3alpha,11calpha)-1a,2,3,11c-tetrahydro-6,11-dimethylbenzo[6,7]phenanthro[3,4-b]oxirene-2,3-diol + H2O + NADP+  (cytosol)
   Genes: CYP3A43 or CYP3A5 or CYP2C18 or CYP1B1 or CYP2C9 or CYP2C8 or CYP1A1 or CYP3A4 or CYP3A7 or CYP2C19

78. HMR_7053, EC 1.14.14.1
   7,12-dimethylbenz[a]anthracene + H+ + NADPH + O2 → 7-hydroxymethyl-12-methylbenz[a]anthracene + H2O + NADP+  (cytosol)
   Genes: CYP3A43 or CYP3A5 or CYP2C18 or CYP1B1 or CYP2C9 or CYP2C8 or CYP1A1 or CYP3A4 or CYP3A7 or CYP2C19

79. HMR_7057, EC 2.8.2.14
   7-hydroxymethyl-12-methylbenz[a]anthracene + PAPS → 7-hydroxymethyl-12-methylbenz[a]anthracene sulfate + PAP  (cytosol)
   Genes: SULT2A1

80. HMR_7054, EC 1.14.14.1
   7,12-dimethylbenz[a]anthracene + H+ + NADPH + O2 → 7,12-dimethylbenz[a]anthracene 5,6-oxide + H2O + NADP+  (cytosol)
   Genes: CYP3A43 or CYP3A5 or CYP2C18 or CYP1B1 or CYP2C9 or CYP2C8 or CYP1A1 or CYP3A4 or CYP3A7 or CYP2C19

81. HMR_7058, EC 3.3.2.9
   7,12-dimethylbenz[a]anthracene 5,6-oxide + H2O → trans-5,6-dihydro-5,6-dihydroxy-7,12-dimethylbenz[a]anthracene  (cytosol)
   Genes: EPHX1

82. HMR_7059, EC 1.1.1.146, 1.1.1.184, 1.3.1.20
   4-(n-nitrosomethylamino)-1-(3-pyridyl)-1-butanone + H+ + NADPH → 4-(methylnitrosamino)-1-(3-pyridyl)-1-butanol + NADP+  (cytosol)
   Genes: DHDH or HSD11B1 or AKR1C2 or CBR1 or CBR3 or AKR1C1 or AKR1C3 or AKR1C4

83. HMR_7063
   4-(methylnitrosamino)-1-(3-pyridyl)-1-butanol + H+ + NADPH + O2 → 1-(methylnitrosoamino)-4-(3-pyridinyl)-1,4-butanediol + H2O + NADP+  (cytosol)

84. HMR_7073
   1-(methylnitrosoamino)-4-(3-pyridinyl)-1,4-butanediol → 5-(3-pyridyl)-2-hydroxytetrahydrofuran + N-nitrosomethanamine  (cytosol)

85. HMR_7074
   5-(3-pyridyl)-2-hydroxytetrahydrofuran → gamma-hydroxy-3-pyridinebutanoate  (cytosol)

86. HMR_7064
   4-(methylnitrosamino)-1-(3-pyridyl)-1-butanol + H+ + NADPH + O2 → alpha-[3-[(hydroxymethyl)nitrosoamino]propyl]-3-pyridinemethanol + H2O + NADP+  (cytosol)

87. HMR_7077
   alpha-[3-[(hydroxymethyl)nitrosoamino]propyl]-3-pyridinemethanol → alpha-[3-(nitrosoamino)propyl]-3-pyridinemethanol + formaldehyde  (cytosol)

88. HMR_7075
   alpha-[3-(nitrosoamino)propyl]-3-pyridinemethanol → 1-(3-pyridinyl)-1,4-butanediol + nitrogen  (cytosol)

89. HMR_7076
   1-(3-pyridinyl)-1,4-butanediol → gamma-hydroxy-3-pyridinebutanoate  (cytosol)

90. HMR_7065, EC 2.4.1.17
   4-(methylnitrosamino)-1-(3-pyridyl)-1-butanol + UDP-glucuronate → 4-(methylnitrosamino)-1-(3-pyridyl)-1-butanol glucuronide + UDP  (cytosol)
   Genes: UGT2B10 or UGT2A3 or UGT2B28 or UGT3A1 or UGT2B4 or UGT1A6 or UGT3A2 or UGT2B7 or UGT2A1 or UGT2B15 or UGT2B17 or UGT2B11 or UGT1A5 or UGT1A9 or UGT1A1 or UGT1A8 or UGT1A10 or UGT1A3 or UGT1A7 or UGT1A4

91. HMR_7066, EC 2.4.1.17
   4-(methylnitrosamino)-1-(3-pyridyl)-1-butanol + UDP-glucuronate → NNAL-N-glucuronide + UDP  (cytosol)
   Genes: UGT2B10 or UGT2A3 or UGT2B28 or UGT3A1 or UGT2B4 or UGT1A6 or UGT3A2 or UGT2B7 or UGT2A1 or UGT2B15 or UGT2B17 or UGT2B11 or UGT1A5 or UGT1A9 or UGT1A1 or UGT1A8 or UGT1A10 or UGT1A3 or UGT1A7 or UGT1A4

92. HMR_7067
   4-(methylnitrosamino)-1-(3-pyridyl)-1-butanol → 4-(methylnitrosamino)-1-(3-pyridyl-N-oxide)-1-butanol  (cytosol)

93. HMR_7060, EC 1.14.14.1
   4-(n-nitrosomethylamino)-1-(3-pyridyl)-1-butanone + H+ + NADPH + O2 → 4-[(hydroxymethyl)nitrosoamino]-1-(3-pyridinyl)-1-butanone + H2O + NADP+  (cytosol)
   Genes: CYP3A43 or CYP3A5 or CYP2C18 or CYP1B1 or CYP2C9 or CYP2C8 or CYP1A1 or CYP3A4 or CYP3A7 or CYP2C19

94. HMR_7068
   4-[(hydroxymethyl)nitrosoamino]-1-(3-pyridinyl)-1-butanone → 4-(nitrosoamino)-1-(3-pyridinyl)-1-butanone + formaldehyde  (cytosol)

95. HMR_7069
   4-(nitrosoamino)-1-(3-pyridinyl)-1-butanone → 4-hydroxy-1-(3-pyridinyl)-1-butanone + nitrogen  (cytosol)

96. HMR_7070
   4-hydroxy-1-(3-pyridinyl)-1-butanone → 3-succinoylpyridine  (cytosol)

97. HMR_7061, EC 1.14.14.1
   4-(n-nitrosomethylamino)-1-(3-pyridyl)-1-butanone + H+ + NADPH + O2 → 4-hydroxy-4-(methylnitrosoamino)-1-(3-pyridinyl)-1-butanone + H2O + NADP+  (cytosol)
   Genes: CYP2D6 or CYP2E1 or CYP2A13 or CYP2A7 or CYP2A6

98. HMR_7071
   4-hydroxy-4-(methylnitrosoamino)-1-(3-pyridinyl)-1-butanone → 4-oxo-1-(3-pyridyl)-1-butanone + N-nitrosomethanamine  (cytosol)

99. HMR_7072
   4-oxo-1-(3-pyridyl)-1-butanone → 3-succinoylpyridine  (cytosol)

100. HMR_7062
   4-(n-nitrosomethylamino)-1-(3-pyridyl)-1-butanone → 4-(methylnitrosamino)-1-(1-oxido-3-pyridinyl)-1-butanone  (cytosol)

101. HMR_7078, EC 1.14.14.1
   1-nitronaphthalene + H+ + NADPH + O2 → 1-nitronaphthalene-5,6-oxide + H2O + NADP+  (cytosol)
   Genes: CYP3A43 or CYP3A5 or CYP2C18 or CYP1B1 or CYP2C9 or CYP2C8 or CYP1A1 or CYP3A4 or CYP3A7 or CYP2C19

102. HMR_7081, EC 3.3.2.9
   1-nitronaphthalene-5,6-oxide + H2O → 1-nitro-5,6-dihydroxy-dihydronaphthalene  (cytosol)
   Genes: EPHX1

103. HMR_7082, EC 1.14.14.1
   1-nitronaphthalene + H+ + NADPH + O2 → 1-nitronaphthalene-7,8-oxide + H2O + NADP+  (cytosol)
   Genes: CYP3A43 or CYP3A5 or CYP2C18 or CYP1B1 or CYP2C9 or CYP2C8 or CYP1A1 or CYP3A4 or CYP3A7 or CYP2C19

104. HMR_7085
   1-nitronaphthalene → 1-nitrosonaphthalene  (cytosol)

105. HMR_7086
   1-nitrosonaphthalene → N-hydroxy-1-aminonaphthalene  (cytosol)

106. HMR_7087
   N-hydroxy-1-aminonaphthalene → 1-naphthylamine  (cytosol)

107. HMR_7088, EC 1.14.14.1
   1,1-dichloroethylene + H+ + NADPH + O2 → 2,2-dichloroacetaldehyde + H2O + NADP+  (cytosol)
   Genes: CYP3A43 or CYP3A5 or CYP2C18 or CYP1B1 or CYP2C9 or CYP2C8 or CYP1A1 or CYP3A4 or CYP3A7 or CYP2C19

108. HMR_7090
   2,2-dichloroacetaldehyde + H2O → 2,2-dichloro-1,1-ethanediol  (cytosol)

109. HMR_7091, EC 1.14.14.1
   1,1-dichloroethylene + H+ + NADPH + O2 → 1,1-dichloroethylene epoxide + H2O + NADP+  (cytosol)
   Genes: CYP3A43 or CYP3A5 or CYP2C18 or CYP1B1 or CYP2C9 or CYP2C8 or CYP1A1 or CYP3A4 or CYP3A7 or CYP2C19

110. HMR_7096, EC 1.14.14.1
   1,1-dichloroethylene + H+ + NADPH + O2 → chloroacetyl chloride + H2O + NADP+  (cytosol)
   Genes: CYP3A43 or CYP3A5 or CYP2C18 or CYP1B1 or CYP2C9 or CYP2C8 or CYP1A1 or CYP3A4 or CYP3A7 or CYP2C19

111. HMR_7098
   chloroacetyl chloride + H2O → chloroacetic acid  (cytosol)

112. HMR_7099, EC 1.14.14.1
   1,2-dibromoethane + H+ + NADPH + O2 → 2-bromoacetaldehyde + H2O + hydrobromic acid + NADP+  (cytosol)
   Genes: CYP2E1

113. HMR_7688, EC 2.8.2.1
   PAPS + PNP → 4-nitrophenyl-sulfate + PAP  (cytosol)
   Genes: SULT1A1 or SULT1A2 or SULT1A4 or SULT1A3 or LOC101060714

114. HMR_8032, EC 1.14.13.-
   debrisoquin + H+ + NADPH + O2 → 4-hydroxy-debrisoquine + H2O + NADP+  (cytosol)
   Genes: CYP2C9 or CYP2C19

115. HMR_8034, EC 1.14.13.-
   H+ + NADPH + O2 + PNP → 4-nitrocatechol + H2O + NADP+  (cytosol)
   Genes: CYP2E1

116. HMR_8036, EC 1.14.15.3
   H+ + lauric acid + NADPH + O2 → 12-hydroxydodecanoic acid + H2O + NADP+  (cytosol)
   Genes: CYP4A22 or CYP4A11

117. HMR_8037, EC 1.14.15.3
   H+ + myristic acid + NADPH + O2 → 14-hydroxytetradecanoic acid + H2O + NADP+  (cytosol)
   Genes: CYP4A22 or CYP4A11

118. HMR_8038, EC 1.14.15.3
   H+ + NADPH + O2 + palmitate → 16-hydroxyhexadecanoic acid + H2O + NADP+  (cytosol)
   Genes: CYP4A22 or CYP4A11

119. HMR_8040, EC 1.14.14.1
   coumarin + H+ + NADPH + O2 → H2O + NADP+ + umbelliferone  (cytosol)
   Genes: CYP2A13 or CYP2A7

120. HMR_8043, EC 1.14.14.1
   antipyrine + H+ + NADPH + 0.5 O2 → edaravone + methanol + NADP+  (cytosol)
   Genes: CYP2C18

121. HMR_8046, EC 1.14.13.-
   H+ + NADPH + O2 + omeprazole → 5-hydroxy-omeprazole + H2O + NADP+  (cytosol)
   Genes: CYP2C19

122. HMR_8049, EC 1.14.14.1
   H+ + NADPH + O2 + paclitaxel → 6-hydroxypaclitaxel + H2O + NADP+  (cytosol)
   Genes: CYP2C8

123. HMR_8052, EC 1.14.13.-
   H+ + NADPH + O2 + tolbutamide → 4-hydroxy-tolbutamide + H2O + NADP+  (cytosol)
   Genes: CYP2C9

124. HMR_8055, EC 1.14.13.32
   H+ + NADPH + nifedipine + O2 → H2O + hydroxy-nifedipine + NADP+  (cytosol)
   Genes: CYP3A4

125. HMR_8059, EC 1.14.14.1
   ebastine + H+ + NADPH + O2 → H2O + hydroxylated-ebastine + NADP+  (endoplasmic reticulum)
   Genes: CYP4F12

126. HMR_8596, EC 1.14.13.80
   H+ + limonene + NADPH + O2 → (-)-trans-carveol + H2O + NADP+  (cytosol)
   Genes: CYP2C9 or CYP2C19

127. HMR_8598
   H+ + limonene + NADPH + O2 → H2O + NADP+ + perillyl alcohol  (cytosol)
   Genes: CYP2C9 or CYP2C19

128. HMR_8601
   (+)-alpha-pinene + H+ + NADPH + O2 → alpha-pinene-oxide + H2O + NADP+  (cytosol)
   Genes: CYP2C9 or CYP2C19

129. HMR_6535, EC 1.11.1.7
   H+ + H2O + hypochlorite ⇌ chloride + H2O2  (cytosol)
   Genes: PRDX6 or EPX or PXDN or PXDNL or LPO

130. HMR_6536, EC 1.11.1.7
   H+ + hypochlorite + nitrite ⇌ H2O + nitryl-chloride  (cytosol)
   Genes: PRDX6 or EPX or PXDN or PXDNL or LPO

131. HMR_9569, EC 3.1.3.1, 3.1.3.2, 3.1.3.41
   4-nitrophenyl-phosphate + H2O → Pi + PNP  (extracellular)
   Genes: ALDH3B1 or ACPP or ACP5 or ACP2 or ACP4 or ACP1 or PXYLP1 or ALPL or ACP6 or ALPP or ALPPL2 or ALPI or ALDH1A3 or LOC101060704

Genes: CYP3A43, CYP3A5, CYP2C18, CYP1B1, CYP2C9, CYP2C8, CYP1A1, CYP3A4, CYP3A7, CYP2C19, MGST1, GSTO2, GSTP1, MGST2, GSTT2, GSTM1, GSTM5, GSTM3, MGST3, GSTO1, GSTM4, GSTA4, GSTA3, GSTA5, ENSG00000184674, GSTK1, GSTM2, GSTA1, GSTA2, EPHX1, DHDH, AKR1C2, AKR1C1, AKR1C3, AKR1C4, CYP1A2, AKR7A2, AKR7A3, ALDH3B1, ALDH3A1, ALDH3B2, ALDH1A3, ADHFE1, ADH6, ADH1A, ADH7, ADH1B, ADH5, ADH4, ADH1C, UGT2B10, UGT2A3, UGT2B28, UGT3A1, UGT2B4, UGT1A6, UGT3A2, UGT2B7, UGT2A1, UGT2B15, UGT2B17, UGT2B11, UGT1A5, UGT1A9, UGT1A1, UGT1A8, UGT1A10, UGT1A3, UGT1A7, UGT1A4, CYP2E1, SULT2A1, HSD11B1, CBR1, CBR3, CYP2D6, CYP2A13, CYP2A7, CYP2A6, SULT1A1, SULT1A2, SULT1A4, SULT1A3, LOC101060714, CYP4A22, CYP4A11, CYP4F12, PRDX6, EPX, PXDN, PXDNL, LPO, ACPP, ACP5, ACP2, ACP4, ACP1, PXYLP1, ALPL, ACP6, ALPP, ALPPL2, ALPI, LOC101060704